84112.3 (emmamglass/PATHGENN): Glyoxylate and dicarboxylate metabolism
Organism: Eggerthella lenta
6 reactions and 19 genes.
The model file names no subsystems; reactions are grouped by the subsystem or pathway that their identifiers have in BiGG, VMH, KEGG or MetaCyc, so a group may be only a fragment of its pathway.
The model names genes by KEGG entries, such as harc:HARCEL1_07465. These are probably homologs, not this organism's own genes.

1. Formyltetrahydrofolate Hydrolase, EC 3.5.1.10
   H2O + 10-Formyltetrahydrofolate <=> Formate + H+ + Tetrahydrofolate  (cytosol)
   Genes: harc:HARCEL1_07465

2. Nad+ Oxidoreductase, EC 1.17.1.9, 1.2.1.2
   Formate + NAD => NADH + CO2  (cytosol)
   Genes: ele:Elen_2249 or bpdz:BBN53_01285 or ele:Elen_1680 or ele:Elen_1682 or ele:Elen_1681 or pab:PAB1389 or ele:Elen_2087 or ank:AnaeK_1790 or ele:Elen_1683 or tos:Theos_1375 or afw:Anae109_3042

3. Phosphoglycolate Phosphatase, Glyoxysomal, EC 3.1.3.18
   2-Phosphoglycolate + H2O => Glycolate + Phosphate  (cytosol)
   Genes: ele:Elen_3084 or aae:aq_1342

4. Glycolate dehydrogenase (NAD), EC 1.1.1.26, 1.1.1.29, 1.1.99.14
   NAD + Glycolate <=> Glyoxalate + NADH + H+  (cytosol)
   Genes: ele:Elen_2705 or ele:Elen_2575

5. CAT, EC 1.11.1.21, 1.11.1.6
   2 H2O2 => 2 H2O + O2  (cytosol)
   Genes: ele:Elen_0128

6. (3R)-3-Hydroxybutanoyl-CoA hydro-lyase, EC 4.2.1.55
   (R)-3-Hydroxybutanoyl-CoA <=> H2O + Crotonyl-CoA  (cytosol)
   Genes: gsr:GS3922_06295 or gjf:M493_10820

Genes: ele:Elen_2249, bpdz:BBN53_01285, ele:Elen_1680, ele:Elen_1682, ele:Elen_1681, pab:PAB1389, ele:Elen_2087, ank:AnaeK_1790, ele:Elen_1683, tos:Theos_1375, afw:Anae109_3042, harc:HARCEL1_07465, ele:Elen_3084, aae:aq_1342, ele:Elen_0128, ele:Elen_2705, ele:Elen_2575, gsr:GS3922_06295, gjf:M493_10820